# Vitamin B6 metabolism - Streptococcus thermophilus LMD-9
KEGG pathway ste00750
Organism: Streptococcus thermophilus LMD-9 (Prokaryotes > Bacteria > Bacilli > Streptococcus)
Projected from a reference pathway through KEGG orthologs, so not all of it need apply to this organism.
Class: Metabolism > Metabolism of cofactors and vitamins

Reactions
2-Oxo-3-hydroxy-4-phosphobutanoate <=> O-Phospho-4-hydroxy-L-threonine. O-Phospho-4-hydroxy-L-threonine + 2-Oxoglutarate <=> 2-Oxo-3-hydroxy-4-phosphobutanoate + L-Glutamate (R05085, EC 2.6.1.52). Catalysed by phosphoserine aminotransferase: STER_1489.
O-Phospho-4-hydroxy-L-threonine => 4-Hydroxy-L-threonine. O-Phospho-4-hydroxy-L-threonine + H2O <=> 4-Hydroxy-L-threonine + Orthophosphate (R05086, EC 4.2.3.1). Catalysed by threonine synthase: STER_1857.
Pyridoxal => Pyridoxal phosphate. ATP + Pyridoxal <=> ADP + Pyridoxal phosphate (R00174, EC 2.7.1.35). Catalysed by pyridoxine kinase: STER_0166.
Pyridoxine => Pyridoxine phosphate. ATP + Pyridoxine <=> ADP + Pyridoxine phosphate (R01909, EC 2.7.1.35). Catalysed by pyridoxine kinase: STER_0166.
Pyridoxamine => Pyridoxamine phosphate. ATP + Pyridoxamine <=> ADP + Pyridoxamine phosphate (R02493, EC 2.7.1.35). Catalysed by pyridoxine kinase: STER_0166.
